# Cardiolipin Biosynthesis CL(14:0/14:1(9Z)/15:1(11Z)/25:1(9Z)) (SMP0007664, PW008522)

Organism: Saccharomyces cerevisiae
Category: Metabolite Pathway / Metabolic

## Summary
The biosynthesis of cardiolipin (CL) begins in the endoplasmic reticulum. Glycerone phosphate interacts with an NADPH resulting in the release of NADP and glycerol 3-phosphate. Glycerol 3-phosphate reacts with glycerol-3-phosphate O-acyltransferase resulting in the release of 1-acyl-sn-glycerol 3-phosphate (lysophosphatidic acid or LysoPA). The resulting compound reacts with an acyl-CoA via lysophosphatidate acyltransferase, resulting in the release of a phosphatidic acid (PA or 1,2-diacyl-sn-glycerol 3-phosphate). Phosphatidic acid is transported to the mitochondrial outer membrane. Once in, it gets transported into the mitochondrial inner membrane. The phosphatidic acid reacts with cytidine triphosphate through a phosphatidate cytidyltransferase resulting in the release of a CDP-diacylglycerol (CDP-DG). The resulting compound reacts with a glycerol 3-phosphate through a CDP-diacylglycerol-glycerol-3-phosphate 3-phosphatidyltransferase resulting in the release of cytidine monophosphate and phosphatidylglycerophosphate (PGP). PGP reacts with phosphatidylglycerophosphatase GEP4 resulting in the release of phosphatidylglycerol (PG). PG reacts with a CDP-DG through a cardiolipin synthase resulting in the release of CL and cytidine monophosphate. Cardiolipin remodelling begins with the removal of an acyl chain to form 1-monolysocardiolipin (1-MLCL) via the lipase Cld1p. This is followed by the enzyme Taz1p transferring an acyl chain from a phospholipid (e.g. phosphatidylcholine) to reform cardiolipin.

## Reactions and transport
1. Hydrogen Ion + Glycerone phosphate + NADPH => NADP + Glycerol 3-phosphate
2. (2E)-Hexadecenoyl-CoA + Glycerol 3-phosphate => Coenzyme A + 1-palmitoylglycerol 3-phosphate; catalyst: Glycerol-3-phosphate O-acyltransferase (GPT2, SCT1)
3. Palmityl-CoA + 1-palmitoylglycerol 3-phosphate => Coenzyme A + PA(14:0/14:1(9Z)); catalyst: oleoyl-CoA: lysophosphatidate acyltransferase (LOA1, ALE1, TGL4, SLC1, TGL5)
4. Transport: PA(14:0/14:1(9Z)) [Mitochondrial Outer Membrane] => PA(14:0/14:1(9Z)) [Inner Membrane]; transporter: Ups1/Mdm35p heterodimer (UPS1, MDM35)
5. Transport: PA(14:0/14:1(9Z)) [Endoplasmic Reticulum] => PA(14:0/14:1(9Z)) [Mitochondrial Outer Membrane]; transporter: ERMES COMPLEX (MMM1, MDM12, MDM10, MDM34)
6. PA(14:0/14:1(9Z)) + Cytidine triphosphate + Hydrogen Ion => CDP-DG(14:0/14:1(9Z)) + Pyrophosphate; catalyst: Phosphatidate cytidylyltransferase (CDS1, TAM41); EC 2.7.7.41
7. CDP-DG(14:0/14:1(9Z)) + Glycerol 3-phosphate => Cytidine monophosphate + PGP(16:0/16:0) + Hydrogen Ion; catalyst: CDP-diacylglycerol--glycerol-3-phosphate 3-phosphatidyltransferase (PGS1); EC 2.7.8.5
8. Water + PGP(16:0/16:0) => PG(16:0/16:0) + Phosphate; catalyst: Phosphatidylglycerophosphatase GEP4, mitochondrial (GEP4); EC 3.1.3.27
9. PG(16:0/16:0) + CDP-DG(15:1(11Z)/25:1(9Z)) => Cytidine monophosphate + CL(14:0/14:1(9Z)/15:1(11Z)/25:1(9Z)) + Hydrogen Ion; catalyst: Cardiolipin synthase (CMP-forming) (CRD1); EC 2.7.8.41
10. CL(14:0/14:1(9Z)/15:1(11Z)/25:1(9Z)) => CL(14:0/14:1(9Z)/15:1(11Z)/25:1(9Z)) (the change is not specified)
11. CL(14:0/14:1(9Z)/15:1(11Z)/25:1(9Z)) => 1-MLCL(0:0/16:0/16:0/16:0); catalyst: lipase Cldp1 (CENPK1137D_3078)
12. 1-MLCL(0:0/16:0/16:0/16:0) => 2-MLCL(16:0/16:0/16:0/0:0)
13. 2-MLCL(16:0/16:0/16:0/0:0) => 2-MLCL(16:0/16:0/16:0/0:0) (the change is not specified)
14. 2-MLCL(16:0/16:0/16:0/0:0) => CL(14:0/14:1(9Z)/15:1(11Z)/25:1(9Z)); catalyst: transacylase Taz1p (CENPK1137D_1833)

## Proteins
Glycerol-3-phosphate O-acyltransferase 2 (GPT2, P36148); Glycerol-3-phosphate O-acyltransferase 1 (SCT1, P32784); acyl-CoA:lyso-phospholipid acyltransferase (ALE1, Q08548); Probable 1-acyl-sn-glycerol-3-phosphate acyltransferase (SLC1, P33333); Lipase 4 (TGL4, P36165); Lysophosphatidic acid:oleoyl-CoA acyltransferase 1 (LOA1, Q06508); Lipase 5 (TGL5, Q12043); CDP-diacylglycerol--glycerol-3-phosphate 3-phosphatidyltransferase (PGS1, P25578); Phosphatidate cytidylyltransferase, mitochondrial (TAM41, P53230); Phosphatidylglycerophosphatase GEP4, mitochondrial (GEP4, P38812); Protein UPS1, mitochondrial (UPS1, Q05776); Mitochondrial distribution and morphology protein 34 (MDM34, P53083); Phosphatidate cytidylyltransferase (CDS1, P38221); Mitochondrial distribution and morphology protein 35 (MDM35, O60200); Maintenance of mitochondrial morphology protein 1 (MMM1, P41800); Mitochondrial distribution and morphology protein 10 (MDM10, P18409); Mitochondrial distribution and morphology protein 12 (MDM12, Q92328); Cardiolipin synthase (CMP-forming) (CRD1, Q07560); lipase Cldp1 (CENPK1137D_3078, N1P9W4); transacylase Taz1p (CENPK1137D_1833, N1NWI7)

## Metabolites
(2E)-Hexadecenoyl-CoA; 1-MLCL(0:0/16:0/16:0/16:0); 1-palmitoylglycerol 3-phosphate; 2-MLCL(16:0/16:0/16:0/0:0); CDP-DG(14:0/14:1(9Z)); CDP-DG(15:1(11Z)/25:1(9Z)); CL(14:0/14:1(9Z)/15:1(11Z)/25:1(9Z)); Coenzyme A; Cytidine monophosphate; Cytidine triphosphate; Glycerol 3-phosphate; Glycerone phosphate; Hydrogen Ion; NADP; NADPH; PA(14:0/14:1(9Z)); PG(16:0/16:0); PGP(16:0/16:0); Palmityl-CoA; Phosphate; Pyrophosphate; Water

## References
PMID 8196651, PMID 7961476, PMID 15210723, PMID 7476212, PMID 8789261, PMID 9169874, PMID 11544256, PMID 8196765, PMID 24374639, PMID 7608137, PMID 1332308, PMID 8972579, PMID 8203164